A KEGG organism pathway
Organism: Clostridium neonatale (Prokaryotes > Bacteria > Clostridia > Clostridium) (part 1 of 2)
The steps and any description are KEGG's general ones. This genome's genes are matched to them by orthology.

[Reaction sequence 1]
1) Pyruvate <=> (S)-2-Acetolactate. (S)-2-Acetolactate + CO2 <=> 2 Pyruvate (R00226, EC 2.2.1.6). Catalysed by acetolactate synthase I/II/III large subunit: ilvB (CNEO_0341); acetolactate synthase I/III small subunit: CNEO_0335, CNEO_2231.
2) (S)-2-Acetolactate <=> 3-Hydroxy-3-methyl-2-oxobutanoic acid (R05071, EC 1.1.1.86). Catalysed by ketol-acid reductoisomerase: ilvC (CNEO_0319).
3) 3-Hydroxy-3-methyl-2-oxobutanoic acid <=> (R)-2,3-Dihydroxy-3-methylbutanoate. (R)-2,3-Dihydroxy-3-methylbutanoate + NADP+ <=> 3-Hydroxy-3-methyl-2-oxobutanoic acid + NADPH + H+ (R04440, EC 1.1.1.86). Catalysed by ketol-acid reductoisomerase: ilvC.
Alternative to steps 2-3: (S)-2-Acetolactate => (R)-2,3-Dihydroxy-3-methylbutanoate. (R)-2,3-Dihydroxy-3-methylbutanoate + NADP+ <=> (S)-2-Acetolactate + NADPH + H+ (R04439, EC 1.1.1.86). Catalysed by ketol-acid reductoisomerase: ilvC.
4) (R)-2,3-Dihydroxy-3-methylbutanoate <=> 3-Methyl-2-oxobutanoic acid. (R)-2,3-Dihydroxy-3-methylbutanoate <=> 3-Methyl-2-oxobutanoic acid + H2O (R04441, EC 4.2.1.9). Catalysed by dihydroxy-acid dehydratase: ilvD (CNEO_0340).
5) 3-Methyl-2-oxobutanoic acid <=> L-Valine. L-Valine + 2-Oxoglutarate <=> 3-Methyl-2-oxobutanoic acid + L-Glutamate (R01214, EC 2.6.1.42). Catalysed by branched-chain amino acid aminotransferase: ilvE (CNEO_3484), CNEO_3890.
6) New starting compound: 2-Oxobutanoate <=> (S)-2-Aceto-2-hydroxybutanoate. Pyruvate + 2-Oxobutanoate <=> (S)-2-Aceto-2-hydroxybutanoate + CO2 (R08648, EC 2.2.1.6). Catalysed by acetolactate synthase I/II/III large subunit: ilvB; acetolactate synthase I/III small subunit: CNEO_0335, CNEO_2231.
7) (S)-2-Aceto-2-hydroxybutanoate <=> (R)-3-Hydroxy-3-methyl-2-oxopentanoate (R05069, EC 1.1.1.86). Catalysed by ketol-acid reductoisomerase: ilvC.
8) (R)-3-Hydroxy-3-methyl-2-oxopentanoate <=> (R)-2,3-Dihydroxy-3-methylpentanoate. (R)-2,3-Dihydroxy-3-methylpentanoate + NADP+ <=> (R)-3-Hydroxy-3-methyl-2-oxopentanoate + NADPH + H+ (R05068, EC 1.1.1.86). Catalysed by ketol-acid reductoisomerase: ilvC.
9) (R)-2,3-Dihydroxy-3-methylpentanoate <=> (S)-3-Methyl-2-oxopentanoic acid. (R)-2,3-Dihydroxy-3-methylpentanoate <=> (S)-3-Methyl-2-oxopentanoic acid + H2O (R05070, EC 4.2.1.9). Catalysed by dihydroxy-acid dehydratase: ilvD.
10) (S)-3-Methyl-2-oxopentanoic acid <=> L-Isoleucine. L-Isoleucine + 2-Oxoglutarate <=> (S)-3-Methyl-2-oxopentanoic acid + L-Glutamate (R02199, EC 2.6.1.42). Catalysed by branched-chain amino acid aminotransferase: ilvE, CNEO_3890.

[Reaction sequence 2]
1) 5-Phospho-alpha-D-ribose 1-diphosphate <=> 1-(5-Phospho-D-ribosyl)-ATP. 1-(5-Phospho-D-ribosyl)-ATP + Diphosphate <=> ATP + 5-Phospho-alpha-D-ribose 1-diphosphate (R01071, EC 2.4.2.17). Catalysed by ATP phosphoribosyltransferase: hisG (CNEO_1791); ATP phosphoribosyltransferase regulatory subunit: hisZ (CNEO_1790).
2) 1-(5-Phospho-D-ribosyl)-ATP <=> Phosphoribosyl-AMP. 1-(5-Phospho-D-ribosyl)-ATP + H2O <=> Phosphoribosyl-AMP + Diphosphate (R04035, EC 3.6.1.31). Catalysed by phosphoribosyl-ATP pyrophosphohydrolase: hisE (CNEO_1799).
3) Phosphoribosyl-AMP <=> 5-(5-Phospho-D-ribosylaminoformimino)-1-(5-phosphoribosyl)-imidazole-4-carboxamide. Phosphoribosyl-AMP + H2O <=> 5-(5-Phospho-D-ribosylaminoformimino)-1-(5-phosphoribosyl)-imidazole-4-carboxamide (R04037, EC 3.5.4.19). Catalysed by phosphoribosyl-AMP cyclohydrolase: hisI (CNEO_1798).
4) 5-(5-Phospho-D-ribosylaminoformimino)-1-(5-phosphoribosyl)-imidazole-4-carboxamide <=> N-(5'-Phospho-D-1'-ribulosylformimino)-5-amino-1-(5''-phospho-D-ribosyl)-4-imidazolecarboxamide (R04640, EC 5.3.1.16). Catalysed by phosphoribosylformimino-5-aminoimidazole carboxamide ribotide isomerase: hisA (CNEO_1796).
5) N-(5'-Phospho-D-1'-ribulosylformimino)-5-amino-1-(5''-phospho-D-ribosyl)-4-imidazolecarboxamide <=> D-erythro-1-(Imidazol-4-yl)glycerol 3-phosphate. N-(5'-Phospho-D-1'-ribulosylformimino)-5-amino-1-(5''-phospho-D-ribosyl)-4-imidazolecarboxamide + L-Glutamine <=> D-erythro-1-(Imidazol-4-yl)glycerol 3-phosphate + 1-(5'-Phosphoribosyl)-5-amino-4-imidazolecarboxamide + L-Glutamate (R04558, EC 4.3.2.10). Catalysed by imidazole glycerol-phosphate synthase subunit HisF: hisF (CNEO_1797); imidazole glycerol-phosphate synthase subunit HisH: hisH (CNEO_1795).
6) D-erythro-1-(Imidazol-4-yl)glycerol 3-phosphate <=> 3-(Imidazol-4-yl)-2-oxopropyl phosphate. D-erythro-1-(Imidazol-4-yl)glycerol 3-phosphate <=> 3-(Imidazol-4-yl)-2-oxopropyl phosphate + H2O (R03457, EC 4.2.1.19). Catalysed by imidazoleglycerol-phosphate dehydratase: hisB (CNEO_1794).
7) 3-(Imidazol-4-yl)-2-oxopropyl phosphate <=> L-Histidinol phosphate. L-Histidinol phosphate + 2-Oxoglutarate <=> 3-(Imidazol-4-yl)-2-oxopropyl phosphate + L-Glutamate (R03243, EC 2.6.1.9). Catalysed by histidinol-phosphate aminotransferase: hisC (CNEO_1793), CNEO_2320.
8) L-Histidinol phosphate <=> L-Histidinol. L-Histidinol phosphate + H2O <=> L-Histidinol + Orthophosphate (R03013, EC 3.1.3.15). Catalysed by histidinol-phosphatase (PHP family): hisK (CNEO_2188), CNEO_2289, CNEO_2596, CNEO_3147.
9) L-Histidinol <=> L-Histidinal. L-Histidinol + NAD+ <=> L-Histidinal + NADH + H+ (R03012, EC 1.1.1.23). Catalysed by histidinol dehydrogenase: hisD (CNEO_1792).
10) L-Histidinal <=> L-Histidine. L-Histidinal + H2O + NAD+ <=> L-Histidine + NADH + H+ (R01163, EC 1.1.1.23). Catalysed by histidinol dehydrogenase: hisD.

[Reaction sequence 3]
1) Chorismate <=> Anthranilate. Chorismate + Ammonia <=> Anthranilate + Pyruvate + H2O (R00985, EC 4.1.3.27). Catalysed by anthranilate synthase component I: CNEO_2361; anthranilate synthase component II: trpG (CNEO_2363). Alternatively: Chorismate + L-Glutamine <=> Anthranilate + Pyruvate + L-Glutamate (R00986, EC 4.1.3.27). Catalysed by anthranilate synthase component I: CNEO_2361; anthranilate synthase component II: trpG.
2) Anthranilate <=> N-(5-Phospho-D-ribosyl)anthranilate. N-(5-Phospho-D-ribosyl)anthranilate + Diphosphate <=> Anthranilate + 5-Phospho-alpha-D-ribose 1-diphosphate (R01073, EC 2.4.2.18). Catalysed by anthranilate phosphoribosyltransferase: trpD (CNEO_2364).
3) N-(5-Phospho-D-ribosyl)anthranilate <=> 1-(2-Carboxyphenylamino)-1-deoxy-D-ribulose 5-phosphate (R03509, EC 5.3.1.24). Catalysed by phosphoribosylanthranilate isomerase: trpF (CNEO_2366).
4) 1-(2-Carboxyphenylamino)-1-deoxy-D-ribulose 5-phosphate <=> Indoleglycerol phosphate. 1-(2-Carboxyphenylamino)-1-deoxy-D-ribulose 5-phosphate <=> Indoleglycerol phosphate + CO2 + H2O (R03508, EC 4.1.1.48). Catalysed by indole-3-glycerol phosphate synthase: trpC (CNEO_2365).
5) Indoleglycerol phosphate <=> L-Tryptophan. L-Serine + Indoleglycerol phosphate <=> L-Tryptophan + D-Glyceraldehyde 3-phosphate + H2O (R02722, EC 4.2.1.20). Catalysed by tryptophan synthase alpha chain: trpA (CNEO_2368), trpA (CNEO_2740); tryptophan synthase beta chain: trpB (CNEO_2367), trpB (CNEO_2572), trpB (CNEO_2741).

[Reaction sequence 4]
1) L-Aspartate <=> 4-Phospho-L-aspartate. ATP + L-Aspartate <=> ADP + 4-Phospho-L-aspartate (R00480, EC 2.7.2.4). Catalysed by aspartate kinase: dapG (CNEO_3309), CNEO_3712.
2) 4-Phospho-L-aspartate <=> L-Aspartate 4-semialdehyde. L-Aspartate 4-semialdehyde + Orthophosphate + NADP+ <=> 4-Phospho-L-aspartate + NADPH + H+ (R02291, EC 1.2.1.11). Catalysed by aspartate-semialdehyde dehydrogenase: asd (CNEO_2018).
3) L-Aspartate 4-semialdehyde <=> L-Homoserine. L-Homoserine + NAD+ <=> L-Aspartate 4-semialdehyde + NADH + H+ (R01773, EC 1.1.1.3). Catalysed by homoserine dehydrogenase: hom (CNEO_1921). Alternatively: L-Homoserine + NADP+ <=> L-Aspartate 4-semialdehyde + NADPH + H+ (R01775, EC 1.1.1.3). Catalysed by homoserine dehydrogenase: hom.
4) L-Homoserine <=> O-Phospho-L-homoserine. ATP + L-Homoserine <=> ADP + O-Phospho-L-homoserine (R01771, EC 2.7.1.39). Catalysed by homoserine kinase: thrB (CNEO_1781).
5) O-Phospho-L-homoserine <=> L-Threonine. O-Phospho-L-homoserine + H2O <=> L-Threonine + Orthophosphate (R01466, EC 4.2.3.1). Catalysed by threonine synthase: thrC (CNEO_1780).

[Reaction sequence 5]
1) L-Valine <=> 3-Methyl-2-oxobutanoic acid. Reaction R01214 (ilvE, CNEO_3890), as in step 5 of reaction sequence 1.
2) 3-Methyl-2-oxobutanoic acid <=> 2-Dehydropantoate. 5,10-Methylenetetrahydrofolate + 3-Methyl-2-oxobutanoic acid + H2O <=> Tetrahydrofolate + 2-Dehydropantoate (R01226, EC 2.1.2.11). Catalysed by 3-methyl-2-oxobutanoate hydroxymethyltransferase: panB (CNEO_2539).
3) 2-Dehydropantoate <=> (R)-Pantoate. (R)-Pantoate + NADP+ <=> 2-Dehydropantoate + NADPH + H+ (R02472, EC 1.1.1.169). Catalysed by 2-dehydropantoate 2-reductase: CNEO_2597.
4) New starting compound: L-Aspartate <=> beta-Alanine. L-Aspartate <=> beta-Alanine + CO2 (R00489, EC 4.1.1.11). Catalysed by aspartate 1-decarboxylase: panD (CNEO_2537).
5) (R)-Pantoate + beta-Alanine <=> Pantothenate. ATP + (R)-Pantoate + beta-Alanine <=> AMP + Diphosphate + Pantothenate (R02473, EC 6.3.2.1). Catalysed by pantoate--beta-alanine ligase: panC (CNEO_2538).

[Reaction sequence 6]
1) 3-Methyl-2-oxobutanoic acid + Acetyl-CoA <=> alpha-Isopropylmalate. alpha-Isopropylmalate + CoA <=> Acetyl-CoA + 3-Methyl-2-oxobutanoic acid + H2O (R01213, EC 2.3.3.13). Catalysed by 2-isopropylmalate synthase: leuA (CNEO_0336), leuA (CNEO_2270).
2) alpha-Isopropylmalate <=> (2R,3S)-3-Isopropylmalate. alpha-Isopropylmalate <=> 2-Isopropylmaleate + H2O (R03968, EC 4.2.1.33). Catalysed by 3-isopropylmalate/(R)-2-methylmalate dehydratase large subunit: leuC (CNEO_0337); 3-isopropylmalate/(R)-2-methylmalate dehydratase small subunit: leuD (CNEO_0338). Then: (2R,3S)-3-Isopropylmalate <=> 2-Isopropylmaleate + H2O (R04001, EC 4.2.1.33). Catalysed by 3-isopropylmalate/(R)-2-methylmalate dehydratase large subunit: leuC; 3-isopropylmalate/(R)-2-methylmalate dehydratase small subunit: leuD.
3) (2R,3S)-3-Isopropylmalate => 4-Methyl-2-oxopentanoate. (2R,3S)-3-Isopropylmalate + NAD+ <=> (2S)-2-Isopropyl-3-oxosuccinate + NADH + H+ (R04426, EC 1.1.1.85). Catalysed by 3-isopropylmalate dehydrogenase: leuB (CNEO_0339). Then: 4-Methyl-2-oxopentanoate + CO2 <=> (2S)-2-Isopropyl-3-oxosuccinate (R01652). Non-enzymatic.

[Reaction sequence 7]
1) D-Glucose 1-phosphate <=> dTDP-glucose. dTTP + D-Glucose 1-phosphate <=> Diphosphate + dTDP-glucose (R02328, EC 2.7.7.24). Catalysed by glucose-1-phosphate thymidylyltransferase: rmlA (CNEO_4336).
2) dTDP-glucose <=> dTDP-4-oxo-6-deoxy-D-glucose. dTDP-glucose <=> dTDP-4-oxo-6-deoxy-D-glucose + H2O (R06513, EC 4.2.1.46). Catalysed by dTDP-glucose 4,6-dehydratase: rmlB (CNEO_4333).
3) dTDP-4-oxo-6-deoxy-D-glucose <=> dTDP-4-dehydro-beta-L-rhamnose (R06514, EC 5.1.3.13). Catalysed by dTDP-4-dehydrorhamnose 3,5-epimerase: rmlC (CNEO_4334).
4) dTDP-4-dehydro-beta-L-rhamnose <=> dTDP-L-rhamnose. dTDP-L-rhamnose + NADP+ <=> dTDP-4-dehydro-beta-L-rhamnose + NADPH + H+ (R02777, EC 1.1.1.133). Catalysed by dTDP-4-dehydrorhamnose reductase: rmlD (CNEO_4330).

[Reaction sequence 8]
1) L-Serine <=> O-Acetyl-L-serine. L-Serine + Acetyl-CoA <=> O-Acetyl-L-serine + CoA (R00586, EC 2.3.1.30). Catalysed by serine O-acetyltransferase: cysE (CNEO_1010).
2) O-Acetyl-L-serine + Hydrogen sulfide <=> L-Cysteine. O-Acetyl-L-serine + Hydrogen sulfide <=> L-Cysteine + Acetate (R00897, EC 2.5.1.47). Catalysed by cysteine synthase: cysK (CNEO_1009), cysK (CNEO_3252).

[Reaction sequence 9 (genes listed for only part of it)]
1) GTP <=> 2,5-Diamino-6-(5-phospho-D-ribosylamino)pyrimidin-4(3H)-one. GTP + 4 H2O <=> Formate + 2,5-Diamino-6-(5-phospho-D-ribosylamino)pyrimidin-4(3H)-one + 2 Orthophosphate (R00425, EC 3.5.4.25). Catalysed by 3,4-dihydroxy 2-butanone 4-phosphate synthase / GTP cyclohydrolase II: ribAB (CNEO_3293).
2) 2,5-Diamino-6-(5-phospho-D-ribosylamino)pyrimidin-4(3H)-one <=> 5-Amino-6-(5'-phosphoribosylamino)uracil. 2,5-Diamino-6-(5-phospho-D-ribosylamino)pyrimidin-4(3H)-one + H2O <=> 5-Amino-6-(5'-phosphoribosylamino)uracil + Ammonia (R03459, EC 3.5.4.26). Catalysed by diaminohydroxyphosphoribosylaminopyrimidine deaminase / 5-amino-6-(5-phosphoribosylamino)uracil reductase: ribD (CNEO_3295).
3) 5-Amino-6-(5'-phosphoribosylamino)uracil <=> 5-Amino-6-(5'-phospho-D-ribitylamino)uracil. 5-Amino-6-(5'-phospho-D-ribitylamino)uracil + NADP+ <=> 5-Amino-6-(5'-phosphoribosylamino)uracil + NADPH + H+ (R03458, EC 1.1.1.193). Catalysed by diaminohydroxyphosphoribosylaminopyrimidine deaminase / 5-amino-6-(5-phosphoribosylamino)uracil reductase: ribD.
4) 5-Amino-6-(5'-phospho-D-ribitylamino)uracil <=> 5-Amino-6-(1-D-ribitylamino)uracil. Reaction R07280. No gene is listed for this step.
5) New starting compound: D-Ribulose 5-phosphate <=> L-3,4-Dihydroxybutan-2-one 4-phosphate. D-Ribulose 5-phosphate <=> L-3,4-Dihydroxybutan-2-one 4-phosphate + Formate (R07281, EC 4.1.99.12). Catalysed by 3,4-dihydroxy 2-butanone 4-phosphate synthase / GTP cyclohydrolase II: ribAB.
6) 5-Amino-6-(1-D-ribitylamino)uracil + L-3,4-Dihydroxybutan-2-one 4-phosphate <=> 6,7-Dimethyl-8-(D-ribityl)lumazine. 5-Amino-6-(1-D-ribitylamino)uracil + L-3,4-Dihydroxybutan-2-one 4-phosphate <=> 6,7-Dimethyl-8-(D-ribityl)lumazine + 2 H2O + Orthophosphate (R04457, EC 2.5.1.78). Catalysed by 6,7-dimethyl-8-ribityllumazine synthase: ribH (CNEO_3292).
7) 6,7-Dimethyl-8-(D-ribityl)lumazine <=> Riboflavin. 2 6,7-Dimethyl-8-(D-ribityl)lumazine <=> Riboflavin + 5-Amino-6-(1-D-ribitylamino)uracil (R00066, EC 2.5.1.9). Catalysed by riboflavin synthase: ribE (CNEO_3294).
8) Riboflavin <=> FMN. ATP + Riboflavin <=> ADP + FMN (R00549, EC 2.7.1.26). Catalysed by riboflavin kinase / FMN adenylyltransferase: ribC (CNEO_3314).
9) FMN <=> FAD. ATP + FMN <=> Diphosphate + FAD (R00161, EC 2.7.7.2). Catalysed by riboflavin kinase / FMN adenylyltransferase: ribC.

[Reaction sequence 10 (genes listed for only part of it)]
1) D-Glyceraldehyde 3-phosphate + Pyruvate <=> 1-Deoxy-D-xylulose 5-phosphate. Pyruvate + D-Glyceraldehyde 3-phosphate <=> 1-Deoxy-D-xylulose 5-phosphate + CO2 (R05636, EC 2.2.1.7). Catalysed by 1-deoxy-D-xylulose-5-phosphate synthase: dxs (CNEO_2119), dxs (CNEO_3166).
2) 1-Deoxy-D-xylulose 5-phosphate <=> 2-C-Methyl-D-erythritol 4-phosphate. 2-C-Methyl-D-erythritol 4-phosphate + NADP+ <=> 1-Deoxy-D-xylulose 5-phosphate + NADPH + H+ (R05688, EC 1.1.1.267). Catalysed by 1-deoxy-D-xylulose-5-phosphate reductoisomerase: dxr (CNEO_3327).
3) 2-C-Methyl-D-erythritol 4-phosphate <=> 4-(Cytidine 5'-diphospho)-2-C-methyl-D-erythritol. 2-C-Methyl-D-erythritol 4-phosphate + CTP <=> 4-(Cytidine 5'-diphospho)-2-C-methyl-D-erythritol + Diphosphate (R05633, EC 2.7.7.60). Catalysed by 2-C-methyl-D-erythritol 4-phosphate cytidylyltransferase: ispD (CNEO_0188).
4) 4-(Cytidine 5'-diphospho)-2-C-methyl-D-erythritol <=> 2-Phospho-4-(cytidine 5'-diphospho)-2-C-methyl-D-erythritol. 4-(Cytidine 5'-diphospho)-2-C-methyl-D-erythritol + ATP <=> 2-Phospho-4-(cytidine 5'-diphospho)-2-C-methyl-D-erythritol + ADP (R05634, EC 2.7.1.148). Catalysed by 4-diphosphocytidyl-2-C-methyl-D-erythritol kinase: ispE (CNEO_0528).
5) 2-Phospho-4-(cytidine 5'-diphospho)-2-C-methyl-D-erythritol <=> 2-C-Methyl-D-erythritol 2,4-cyclodiphosphate. 2-Phospho-4-(cytidine 5'-diphospho)-2-C-methyl-D-erythritol <=> 2-C-Methyl-D-erythritol 2,4-cyclodiphosphate + CMP (R05637, EC 4.6.1.12). Catalysed by 2-C-methyl-D-erythritol 2,4-cyclodiphosphate synthase: ispF (CNEO_0389).
6) 2-C-Methyl-D-erythritol 2,4-cyclodiphosphate <=> 1-Hydroxy-2-methyl-2-butenyl 4-diphosphate. 2-C-Methyl-D-erythritol 2,4-cyclodiphosphate + 2 Reduced ferredoxin <=> 1-Hydroxy-2-methyl-2-butenyl 4-diphosphate + H2O + 2 Oxidized ferredoxin (R08689, EC 1.17.7.1). Catalysed by (E)-4-hydroxy-3-methylbut-2-enyl-diphosphate synthase: ispG (CNEO_3325). Alternatively: 1-Hydroxy-2-methyl-2-butenyl 4-diphosphate + H2O + Oxidized flavodoxin <=> 2-C-Methyl-D-erythritol 2,4-cyclodiphosphate + Reduced flavodoxin (R10859, EC 1.17.7.3). Catalysed by (E)-4-hydroxy-3-methylbut-2-enyl-diphosphate synthase: ispG.
7) 1-Hydroxy-2-methyl-2-butenyl 4-diphosphate <=> Isopentenyl diphosphate. 1-Hydroxy-2-methyl-2-butenyl 4-diphosphate + 2 Reduced ferredoxin + 2 H+ <=> Isopentenyl diphosphate + 2 Oxidized ferredoxin + H2O (R05884, EC 1.17.7.4). Catalysed by 4-hydroxy-3-methylbut-2-en-1-yl diphosphate reductase: ispH (CNEO_2455).
8) Isopentenyl diphosphate <=> Dimethylallyl diphosphate. Reaction R01123. No gene is listed for this step.

[Reaction sequence 11 (genes listed for only part of it)]
1) L-Aspartate <=> 4-Phospho-L-aspartate. Reaction R00480 (dapG, CNEO_3712), as in step 1 of reaction sequence 4.
2) 4-Phospho-L-aspartate <=> L-Aspartate 4-semialdehyde. Reaction R02291 (asd), as in step 2 of reaction sequence 4.
3) L-Aspartate 4-semialdehyde <=> (2S,4S)-4-Hydroxy-2,3,4,5-tetrahydrodipicolinate. L-Aspartate 4-semialdehyde + Pyruvate <=> (2S,4S)-4-Hydroxy-2,3,4,5-tetrahydrodipicolinate + H2O (R10147, EC 4.3.3.7). Catalysed by 4-hydroxy-tetrahydrodipicolinate synthase: dapA (CNEO_2017), dapA (CNEO_4367), dapA (CNEO_4594).
4) (2S,4S)-4-Hydroxy-2,3,4,5-tetrahydrodipicolinate <=> 2,3,4,5-Tetrahydrodipicolinate. 2,3,4,5-Tetrahydrodipicolinate + NAD+ + H2O <=> (2S,4S)-4-Hydroxy-2,3,4,5-tetrahydrodipicolinate + NADH + H+ (R04198, EC 1.17.1.8). Catalysed by 4-hydroxy-tetrahydrodipicolinate reductase: dapB (CNEO_2016). Alternatively: 2,3,4,5-Tetrahydrodipicolinate + NADP+ + H2O <=> (2S,4S)-4-Hydroxy-2,3,4,5-tetrahydrodipicolinate + NADPH + H+ (R04199, EC 1.17.1.8). Catalysed by 4-hydroxy-tetrahydrodipicolinate reductase: dapB.
5) 2,3,4,5-Tetrahydrodipicolinate <=> LL-2,6-Diaminoheptanedioate. Reaction R07613. No gene is listed for this step.
6) LL-2,6-Diaminoheptanedioate <=> meso-2,6-Diaminoheptanedioate (R02735, EC 5.1.1.7). Catalysed by diaminopimelate epimerase: dapF (CNEO_2086).
7) meso-2,6-Diaminoheptanedioate <=> L-Lysine. Reaction R00451. No gene is listed for this step.

[Reaction sequence 12 (genes listed for only part of it)]
1) Phosphoenolpyruvate + D-Erythrose 4-phosphate <=> 2-Dehydro-3-deoxy-D-arabino-heptonate 7-phosphate. Phosphoenolpyruvate + D-Erythrose 4-phosphate + H2O <=> 2-Dehydro-3-deoxy-D-arabino-heptonate 7-phosphate + Orthophosphate (R01826, EC 2.5.1.54). Catalysed by 3-deoxy-7-phosphoheptulonate synthase: CNEO_2605; 3-deoxy-7-phosphoheptulonate synthase: aroF (CNEO_4102).
2) 2-Dehydro-3-deoxy-D-arabino-heptonate 7-phosphate <=> 3-Dehydroquinate. 2-Dehydro-3-deoxy-D-arabino-heptonate 7-phosphate <=> 3-Dehydroquinate + Orthophosphate (R03083, EC 4.2.3.4). Catalysed by 3-dehydroquinate synthase: aroB (CNEO_4101).
3) 3-Dehydroquinate <=> 3-Dehydroshikimate. Reaction R03084. No gene is listed for this step.
4) 3-Dehydroshikimate <=> Shikimate. Reaction R02413. No gene is listed for this step.
5) Shikimate <=> Shikimate 3-phosphate. ATP + Shikimate <=> ADP + Shikimate 3-phosphate (R02412, EC 2.7.1.71). Catalysed by shikimate kinase: aroK (CNEO_4095).
6) Shikimate 3-phosphate <=> 5-O-(1-Carboxyvinyl)-3-phosphoshikimate. Phosphoenolpyruvate + Shikimate 3-phosphate <=> Orthophosphate + 5-O-(1-Carboxyvinyl)-3-phosphoshikimate (R03460, EC 2.5.1.19). Catalysed by 3-phosphoshikimate 1-carboxyvinyltransferase: aroA (CNEO_4100).
7) 5-O-(1-Carboxyvinyl)-3-phosphoshikimate <=> Chorismate. 5-O-(1-Carboxyvinyl)-3-phosphoshikimate <=> Chorismate + Orthophosphate (R01714, EC 4.2.3.5). Catalysed by chorismate synthase: aroC (CNEO_4099).

[Reaction sequence 13 (genes listed for only part of it)]
1) Ammonia <=> L-Glutamine. ATP + L-Glutamate + Ammonia <=> ADP + Orthophosphate + L-Glutamine (R00253, EC 6.3.1.2). Catalysed by glutamine synthetase: CNEO_0061, CNEO_1431, glnA (CNEO_3708).
2) L-Glutamine <=> Carbamoyl phosphate. 2 ATP + L-Glutamine + HCO3- + H2O <=> 2 ADP + Orthophosphate + L-Glutamate + Carbamoyl phosphate (R00575, EC 6.3.5.5). Catalysed by carbamoyl-phosphate synthase large subunit: CNEO_3842; carbamoyl-phosphate synthase small subunit: carA (CNEO_0053).
3) Carbamoyl phosphate <=> L-Citrulline. Carbamoyl phosphate + L-Ornithine <=> Orthophosphate + L-Citrulline (R01398, EC 2.1.3.3). Catalysed by ornithine carbamoyltransferase: arg (CNEO_2409), argF (CNEO_4069).
4) L-Citrulline <=> N-(L-Arginino)succinate. ATP + L-Citrulline + L-Aspartate <=> AMP + Diphosphate + N-(L-Arginino)succinate (R01954, EC 6.3.4.5). Catalysed by argininosuccinate synthase: argG (CNEO_4061).
5) N-(L-Arginino)succinate <=> L-Arginine. N-(L-Arginino)succinate <=> Fumarate + L-Arginine (R01086, EC 4.3.2.1). Catalysed by argininosuccinate lyase: argH (CNEO_4062).
6) L-Arginine <=> CO2 + Ammonia. Reaction R13308. No gene is listed for this step.

[Reaction sequence 14 (genes listed for only part of it)]
1) D-Glucose 1-phosphate <=> ADP-glucose. ATP + D-Glucose 1-phosphate <=> Diphosphate + ADP-glucose (R00948, EC 2.7.7.27). Catalysed by glucose-1-phosphate adenylyltransferase: glgD (CNEO_4512), glgC (CNEO_4513), glgD (CNEO_4521), glgC (CNEO_4522).
2) ADP-glucose <=> Amylose. ADP-glucose + Amylose <=> ADP + Amylose (R02421, EC 2.4.1.21). Catalysed by starch synthase: glgA (CNEO_4514), glgA (CNEO_4523).
3) Amylose <=> Starch (R02110, EC 2.4.1.18). Catalysed by 1,4-alpha-glucan branching enzyme: glgB (CNEO_4515).
4) Starch <=> Maltodextrin. Starch + n H2O <=> (n+1) Maltodextrin (R11261, EC 3.2.1.68). Catalysed by isoamylase: glgX (CNEO_2570).
5) Maltodextrin <=> 1-alpha-D-[(1->4)-alpha-D-Glucosyl](n-1)-alpha-D-glucopyranoside. Reaction R01824. No gene is listed for this step.
6) 1-alpha-D-[(1->4)-alpha-D-Glucosyl](n-1)-alpha-D-glucopyranoside <=> alpha,alpha-Trehalose. Reaction R11256. No gene is listed for this step.

[Reaction sequence 15 (genes listed for only part of it)]
1) L-Glutamyl-tRNA(Glu) <=> (S)-4-Amino-5-oxopentanoate. Reaction R04109. No gene is listed for this step.
2) (S)-4-Amino-5-oxopentanoate <=> 5-Aminolevulinate. 5-Aminolevulinate <=> (S)-4-Amino-5-oxopentanoate (R02272, EC 5.4.3.8). Catalysed by glutamate-1-semialdehyde 2,1-aminomutase: hemL (CNEO_1774).
3) 5-Aminolevulinate <=> Porphobilinogen. 2 5-Aminolevulinate <=> Porphobilinogen + 2 H2O (R00036, EC 4.2.1.24). Catalysed by porphobilinogen synthase: hemB (CNEO_1773).
4) Porphobilinogen <=> Hydroxymethylbilane. 4 Porphobilinogen + H2O <=> Hydroxymethylbilane + 4 Ammonia (R00084, EC 2.5.1.61). Catalysed by hydroxymethylbilane synthase: hemC (CNEO_1770).
5) Hydroxymethylbilane <=> Uroporphyrinogen III. Reaction R03165. No gene is listed for this step.
6) Uroporphyrinogen III <=> Precorrin 2. Reaction R03194. No gene is listed for this step.
7) Precorrin 2 <=> Sirohydrochlorin. Precorrin 2 + NAD+ <=> Sirohydrochlorin + NADH + H+ (R03947, EC 1.3.1.76). Catalysed by precorrin-2 dehydrogenase: CNEO_1769.
8) Sirohydrochlorin <=> Siroheme. Reaction R02864. No gene is listed for this step.

[Reaction sequence 16]
1) Chorismate <=> Prephenate (R01715, EC 5.4.99.5). Catalysed by chorismate mutase: CNEO_1782; chorismate mutase / prephenate dehydratase: pheA (CNEO_4098).
2) Prephenate <=> Phenylpyruvate. Prephenate <=> Phenylpyruvate + H2O + CO2 (R01373, EC 4.2.1.51). Catalysed by chorismate mutase / prephenate dehydratase: pheA.
3) Phenylpyruvate <=> L-Phenylalanine. L-Phenylalanine + 2-Oxoglutarate <=> Phenylpyruvate + L-Glutamate (R00694, EC 2.6.1.1, 2.6.1.9). Catalysed by aspartate aminotransferase: asp (CNEO_3892); histidinol-phosphate aminotransferase: hisC, CNEO_2320; aspartate aminotransferase: CNEO_4397.

[Reaction sequence 17]
1) Dimethylallyl diphosphate + Isopentenyl diphosphate <=> Geranyl diphosphate. Dimethylallyl diphosphate + Isopentenyl diphosphate <=> Diphosphate + Geranyl diphosphate (R01658, EC 2.5.1.1). Catalysed by geranylgeranyl diphosphate synthase, type II: ispA (CNEO_2118).
2) Geranyl diphosphate + Isopentenyl diphosphate <=> trans,trans-Farnesyl diphosphate. Geranyl diphosphate + Isopentenyl diphosphate <=> Diphosphate + trans,trans-Farnesyl diphosphate (R02003, EC 2.5.1.10). Catalysed by geranylgeranyl diphosphate synthase, type II: ispA.
3) trans,trans-Farnesyl diphosphate + Isopentenyl diphosphate <=> Geranylgeranyl diphosphate. trans,trans-Farnesyl diphosphate + Isopentenyl diphosphate <=> Diphosphate + Geranylgeranyl diphosphate (R02061, EC 2.5.1.29). Catalysed by geranylgeranyl diphosphate synthase, type II: ispA.

[Further reactions]
Acetyl-CoA <=> Acetoacetyl-CoA. 2 Acetyl-CoA <=> CoA + Acetoacetyl-CoA (R00238, EC 2.3.1.9). Catalysed by acetyl-CoA C-acetyltransferase: thl (CNEO_0568), thl (CNEO_2779).
L-Glutamate <=> L-Glutamyl-tRNA(Glu). tRNA(Glu) + L-Glutamate + ATP <=> L-Glutamyl-tRNA(Glu) + Diphosphate + AMP (R05578, EC 6.1.1.17). Catalysed by glutamyl-tRNA synthetase: gltX (CNEO_3509).
2-Phosphoglycolate <=> Glycolate. 2-Phosphoglycolate + H2O <=> Glycolate + Orthophosphate (R01334, EC 3.1.3.18). Catalysed by phosphoglycolate phosphatase: CNEO_3035.
Glyoxylate + L-Glutamate <=> 2-Oxoglutarate + Glycine. Glycine + 2-Oxoglutarate <=> Glyoxylate + L-Glutamate (R00372, EC 2.6.1.-). Catalysed by 2-aminoadipate transaminase: CNEO_1306.
Glycine <=> L-Serine. 5,10-Methylenetetrahydrofolate + Glycine + H2O <=> Tetrahydrofolate + L-Serine (R00945, EC 2.1.2.1). Catalysed by glycine hydroxymethyltransferase: glyA (CNEO_1956).
Hydroxypyruvate <=> D-Glycerate. D-Glycerate + NAD+ <=> Hydroxypyruvate + NADH + H+ (R01388, EC 1.1.1.29). Catalysed by glycerate dehydrogenase: CNEO_1531.
3,4-Dihydroxy-L-phenylalanine <=> 4,5-seco-Dopa. 3,4-Dihydroxy-L-phenylalanine + Oxygen <=> 4,5-seco-Dopa (R08836, EC 1.13.11.-). Catalysed by 4,5-DOPA dioxygenase extradiol: CNEO_4436.
D-Fructose 6-phosphate <=> D-Mannose 6-phosphate. D-Mannose 6-phosphate <=> D-Fructose 6-phosphate (R00772, EC 5.3.1.8). Catalysed by mannose-6-phosphate isomerase: gmuF (CNEO_0970).
D-Mannose 1-phosphate <=> GDP-mannose. GTP + D-Mannose 1-phosphate <=> Diphosphate + GDP-mannose (R00885, EC 2.7.7.13). Catalysed by mannose-1-phosphate guanylyltransferase: CNEO_0407.
Anthraniloyl-CoA <=> 2-Methylquinolin-4-ol. Anthraniloyl-CoA + 2 Malonyl-CoA <=> 2-Methylquinolin-4-ol + 3 CO2 + 3 CoA (R12049, EC 2.3.1.-). Catalysed by acyl carrier protein: acpP (CNEO_3356), acpP (CNEO_3456).
Indoleglycerol phosphate <=> Indole. Indoleglycerol phosphate <=> Indole + D-Glyceraldehyde 3-phosphate (R02340, EC 4.2.1.20). Catalysed by tryptophan synthase alpha chain: trpA; tryptophan synthase beta chain: trpB.
L-Methionine <=> S-Adenosyl-L-methionine. Orthophosphate + Diphosphate + S-Adenosyl-L-methionine <=> ATP + L-Methionine + H2O (R00177, EC 2.5.1.6). Catalysed by S-adenosylmethionine synthetase: metK (CNEO_0585).
Phosphoenolpyruvate <=> 3-Phosphonopyruvate (R00661, EC 5.4.2.9). Catalysed by phosphoenolpyruvate phosphomutase / 2-hydroxyethylphosphonate cytidylyltransferase: ppm (CNEO_1087).
3-Phosphonopyruvate <=> Phosphonoacetaldehyde. 3-Phosphonopyruvate <=> Phosphonoacetaldehyde + CO2 (R04053, EC 4.1.1.82). Catalysed by phosphonopyruvate decarboxylase: ppd (CNEO_1088).
2-Hydroxyethylphosphonate <=> Cytidine 5'-{[hydroxy(2-hydroxyethyl)phosphonoyl]phosphate}. 2-Hydroxyethylphosphonate + CTP <=> Cytidine 5'-{[hydroxy(2-hydroxyethyl)phosphonoyl]phosphate} + Diphosphate (R12498, EC 2.7.7.104). Catalysed by phosphoenolpyruvate phosphomutase / 2-hydroxyethylphosphonate cytidylyltransferase: ppm.
Acetyl-CoA + Oxaloacetate <=> Citrate. Citrate + CoA <=> Acetyl-CoA + H2O + Oxaloacetate (R00351, EC 2.3.3.1, 2.3.3.5). Catalysed by citrate synthase: CNEO_1303.
Citrate <=> cis-Aconitate. Citrate <=> cis-Aconitate + H2O (R01325, EC 4.2.1.3). Catalysed by aconitate hydratase: acnB (CNEO_0116).
cis-Aconitate <=> Isocitrate. Isocitrate <=> cis-Aconitate + H2O (R01900, EC 4.2.1.3). Catalysed by aconitate hydratase: acnB.
L-Arogenate <=> L-Phenylalanine. L-Arogenate <=> L-Phenylalanine + H2O + CO2 (R00691, EC 4.2.1.51). Catalysed by chorismate mutase / prephenate dehydratase: pheA.
L-Glutamate + L-Cysteine => gamma-L-Glutamyl-L-cysteine. ATP + L-Glutamate + L-Cysteine <=> ADP + Orthophosphate + gamma-L-Glutamyl-L-cysteine (R00894, EC 6.3.2.2). Catalysed by glutamate---cysteine ligase: gshAB (CNEO_3029).
trans,trans-Farnesyl diphosphate <=> di-trans,poly-cis-Undecaprenyl diphosphate. trans,trans-Farnesyl diphosphate + 8 Isopentenyl diphosphate <=> di-trans,poly-cis-Undecaprenyl diphosphate + 8 Diphosphate (R06447, EC 2.5.1.31). Catalysed by undecaprenyl diphosphate synthase: CNEO_1763, uppS (CNEO_3330).
Acyl-carrier protein + Malonyl-CoA <=> Malonyl-[acyl-carrier protein]. Malonyl-CoA + Acyl-carrier protein <=> CoA + Malonyl-[acyl-carrier protein] (R01626, EC 2.3.1.39). Catalysed by [acyl-carrier-protein] S-malonyltransferase: fabD (CNEO_3454).

Name of this pathway: Biosynthesis of secondary metabolites - Clostridium neonatale
KEGG pathway cnn01110
Class: Pathway map
